Reactions with no subsystem in Pseudomonas stutzeri TS44
Subsystem of AGORA2 Pseudomonas stutzeri TS44, a genome-scale metabolic model of Pseudomonas stutzeri TS44, version 2.01. It holds 1 reaction.

- 0.0079397 10-Formyltetrahydrofolate + 0.0079397 2-Demethylmenaquinone 8 + 0.0079397 5-Methyltetrahydrofolate + 0.0079397 acyl carrier protein + 0.0018061 Peptidoglycan polymer (n subunits) + 0.0079397 Adenosylcobalamin + 0.26756 L-alanine + 0.0079397 S-Adenosyl-L-methionine + 0.1934 L-arginine + 0.14833 L-asparagine + 0.14833 L-aspartate + 41.2914 ATP + 0.0079397 calcium(2+) + 0.0079397 Chloride + 0.0085871 cardiolipin (tetraoctadecanoyl, n-C18:0) + 0.0085871 cardiolipin (14-methyl-hexadecanoyl, anteiso-C17) + 0.0085871 cardiolipin (15-methyl-hexadecanoyl, iso-C17) + 0.0079397 CoA + 0.0079397 Co2+ + 0.025039 core oligosaccharide lipid A + 0.026124 CTP + 0.0079397 Cu2+ + 0.056954 L-cysteine + 0.0095655 dATP + 0.017304 dCTP + 0.017304 dGTP + DNA replication + 0.02504 dTDP-L-rhamnose + 0.0095655 dTTP + 0.0079397 FAD + 0.0079397 Fe2+ + 0.0079397 Fe3+ + 0.261 L-glutamine + 0.261 L-glutamate + 0.40933 Glycine + 0.0079397 Reduced glutathione + 0.042403 GTP + 41.257 H+ + 0.081948 L-histidine + 0.27043 L-isoleucine + 0.0079397 potassium + 0.02504 KDO(2)-lipid IV(A) with laurate + 0.34746 L-leucine + 0.3237 L-lysine + 0.1135 L-methionine + 0.0079397 magnesium + 0.0079397 Mn2+ + 0.0079397 Menaquinone 8 + 0.0079397 NAD+ + 0.0079397 NADP+ + 0.0085871 phosphatidylethanolamine (dioctadecanoyl, n-C18:0) + 0.0085871 Phosphatidylethanolamine (14-methyl-hexadecanoyl, anteiso-C17) + 0.0085871 Phosphatidylethanolamine (15-methyl-hexadecanoyl, iso-C17) + 0.0085871 Phosphatidylglycerol (dioctadecanoyl, n-C18:0) + 0.0085871 Phosphatidylglycerol (14-methyl-hexadecanoyl, anteiso-C17) + 0.0085871 Phosphatidylglycerol (15-methyl-hexadecanoyl, iso-C17) + 0.17619 L-phenylalanine + 0.0079397 Protoheme + 0.16103 L-proline + Protein biosynthesis + 0.0079397 Putrescine + 0.0079397 Pyridoxal 5-phosphate + 0.0079397 Ubiquinone-8 + 0.0079397 Riboflavin + RNA transcription + 0.21675 L-serine + 0.0079397 Siroheme + 0.0079397 sulfate + 0.0079397 Spermidine + 0.0079397 5,6,7,8-Tetrahydrofolate + 0.0079397 Thiamine diphosphate + 0.18684 L-threonine + 0.054496 L-tryptophan + 0.11104 L-tyrosine + 0.0018061 Undecaprenyl diphosphate + 0.028225 UTP + 0.30772 L-valine + 0.0079397 Zinc => 0.0072242 Peptidoglycan polymer (n-1 subunits) + 41.257 ADP + 0.0079397 apoprotein + Produced biomass + 0.0079397 Cobinamide + 0.0079397 5,6-Dimethylbenzimidazole + 45.354 H2O + 41.2491 phosphate + 0.18488 Diphosphate in the cytoplasm. bio1, no gene assigned.